1293598.4 (emmamglass/ProbioticsAndWomensHealth): Folate biosynthesis
Organism: Lacticaseibacillus saniviri JCM 17471 = DSM 24301
7 reactions and 5 genes.
The model file names no subsystems; reactions are grouped by the subsystem or pathway that their identifiers have in BiGG, VMH, KEGG or MetaCyc, so a group may be only a fragment of its pathway.
Identifiers like scu:SCE1572_17400 are KEGG genes, often of other species, which seem to stand in for this genome's matching genes.

reaction | equation | compartment | EC | gene rule | PMID
6-Lactoyl-5,6,7,8-tetrahydropterin:NADP+ 2'-oxidoreductase | 6-Lactoyl-5,6,7,8-tetrahydropterin + NADP ⇌ 6-Pyruvoyltetrahydropterin + NADPH + H+ | cytosol | 1.1.1.153, 1.1.1.220 | scu:SCE1572_17400 or ccro:CMC5_043940 | -
7,8-dihydrofolate synthetase | Dihydropteroate + ATP + L-Glutamate → ADP + Phosphate + H+ + Dihydrofolate | cytosol | 6.3.2.12, 6.3.2.17 | lro:LOCK900_1230 | -
Gtp 8,9-Hydrolase | H2O + GTP → Formamidopyrimidine nucleoside triphosphate + H+ | cytosol | 3.5.4.16 | gha:NCTC10459_00851 | -
Formamidopyrimidine Nucleoside Triphosphate Amidohydrolase | H2O + Formamidopyrimidine nucleoside triphosphate ⇌ 2,5-Diaminopyrimidine nucleoside triphosphate + Formate + H+ | cytosol | 3.5.4.16 | gha:NCTC10459_00851 | -
2,5-Diaminopyrimidine Nucleoside Triphosphate Mutase | 2,5-Diaminopyrimidine nucleoside triphosphate ⇌ 2,5-Diamino-6-(5'-triphosphoryl-3',4'-trihydroxy-2'-oxopentyl)- amino-4-oxopyrimidine | cytosol | 3.5.4.16 | gha:NCTC10459_00851 | -
2-Amino-4-Hydroxy-6-(Erythro-1,2,3-Trihydroxypropyl) Dihydropteridine Triphosphate Hydrolase | 2,5-Diamino-6-(5'-triphosphoryl-3',4'-trihydroxy-2'-oxopentyl)- amino-4-oxopyrimidine → H2O + 7,8-Dihydroneopterin 3'-triphosphate | cytosol | 3.5.4.16 | gha:NCTC10459_00851 | -
Dihydroneopterin triphosphate pyrophosphatase | 7,8-Dihydroneopterin 3'-triphosphate + H2O → Dihydroneopterin phosphate + PPi + H+ | cytosol | 3.6.1.-, 3.6.1.67 | aprs:BI364_14275 | -